Fructose and mannose metabolism in Fervidobacterium nodosum Rt17-B1
Subsystem of KBase model GCF_000017545.1, a genome-scale metabolic model of Fervidobacterium nodosum Rt17-B1. It holds 4 reactions and 4 genes.
The model file names no subsystems; reactions are grouped by the subsystem or pathway that their identifiers have in BiGG, VMH, KEGG or MetaCyc, so a group may be only a fragment of its pathway.

reaction | equation | compartment | EC | gene rule | PMID
rxn01492_c0: ATP:D-fructose-1-phosphate 6-phosphotransferase | ATP + D-fructose-1-phosphate <-> ADP + H+ + D-fructose-1,6-bisphosphate | cytosol | 2.7.1.56 | FNOD_RS07070 | -
rxn01870_c0: D-Fructose 1-phosphate D-glyceraldehyde-3-phosphate-lyase | D-fructose-1-phosphate <-> Glycerone-phosphate + D-Glyceraldehyde | cytosol | 4.1.2.13 | FNOD_RS03945 | -
rxn01329_c0: D-Mannose 6-phosphate 1,6-phosphomutase | D-mannose-6-phosphate <-> D-Mannose1-phosphate | cytosol | 5.4.2.8 | FNOD_RS02510 | -
rxn00640_c0: GDP:D-mannose-1-phosphate guanylyltransferase | GDP + D-Mannose1-phosphate <-> Phosphate + GDP-mannose | cytosol | 2.7.7.22 | FNOD_RS02880 | -

Genes: FNOD_RS07070, FNOD_RS03945, FNOD_RS02880, FNOD_RS02510